Riboflavin metabolism in Borreliella burgdorferi
Subsystem of 139.96 (emmamglass/PATHGENN), a genome-scale metabolic model of Borreliella burgdorferi. It holds 3 reactions and 3 genes.
The model file names no subsystems; reactions are grouped by the subsystem or pathway that their identifiers have in BiGG, VMH, KEGG or MetaCyc, so a group may be only a fragment of its pathway.
The model names genes by KEGG entries, such as sbr:SY1_23010. These are probably homologs, not this organism's own genes.

- Riboflavin + ATP <=> FMN + ADP in the cytosol. ATP:riboflavin 5'-phosphotransferase (EC 2.7.1.26), encoded by sbr:SY1_23010.
- ATP + FMN => PPi + FAD in the cytosol. ATP:FMN adenylyltransferase (EC 2.7.7.2), encoded by sbr:SY1_23010.
- 5-Amino-6--5-phosphoribitylaminouracil + H2O => 4--1-D-Ribitylamino-5-aminouracil + Phosphate in the cytosol. 5-amino-6-(5-phosphoribitylamino)uracil phosphatase (EC 3.1.3.-, 3.1.3.104), encoded by hmn:HM131_02740 or fnf:BSQ88_05155.

Genes: sbr:SY1_23010, hmn:HM131_02740, fnf:BSQ88_05155